Francisella_tularensis_subsp._novicida_U112_SEED_model (yw595/SEED): Glycine cleavage system
Organism: Francisella tularensis subsp. novicida U112
3 reactions and 5 genes.

1. S-aminomethyldihydrolipoylprotein:(6S)-tetrahydrofolate (rxn06600), EC 2.1.2.10
   Tetrahydrofolate + S-Aminomethyldihydrolipoylprotein -> NH3 + 5-10-Methylenetetrahydrofolate + Dihydrolipolprotein  (cytosol)
   Genes: peg.1181

2. dihydrolipoylprotein:NAD+ oxidoreductase (rxn06493), EC 1.8.1.4
   NAD + Dihydrolipolprotein <-> NADH + H+ + Lipoylprotein  (cytosol)
   Genes: peg.1463 and peg.499 and peg.500 and peg.501

3. glycine:lipoylprotein oxidoreductase (decarboxylating and (rxn06377), EC 1.4.4.2
   Glycine + H+ + Lipoylprotein -> CO2 + S-Aminomethyldihydrolipoylprotein  (cytosol)
   Genes: peg.500 and peg.501